2508949.3 (emmamglass/ProbioticsAndWomensHealth): Phenylalanine metabolism
Organism: Candidatus Borkfalkia ceftriaxoniphila
7 reactions and 14 genes.
The model file names no subsystems; reactions are grouped by the subsystem or pathway that their identifiers have in BiGG, VMH, KEGG or MetaCyc, so a group may be only a fragment of its pathway.
Gene identifiers with a prefix, such as carg:RSJ17_02305, appear to be sequence matches in KEGG and can belong to other species.

1. Phenylalanine Transaminase (rxn38254_c), EC 2.6.1.1, 2.6.1.5, 2.6.1.57
   Phenylpyruvate + L-Glutamate <-> L-Phenylalanine + 2-Oxoglutarate  (cytosol)
   Genes: carg:RSJ17_02305 or six:BSY16_3372 or ipo:Ilyop_1756 or ccl:Clocl_1804

2. Caffeoyl-CoA O-methyltransferase (rxn33688_c), EC 2.1.1.104
   Caffeoyl-CoA + S-Adenosyl-L-methionine <-> Feruloyl-CoA + S-Adenosyl-homocysteine + H+  (cytosol)
   Genes: cwo:Cwoe_3051

3. 4-Hydroxy-2-Oxopentanoate Pyruvate-Lyase (Acetaldehyde-Forming) (rxn00540_c), EC 4.1.3.39
   Pyruvate + Acetaldehyde <-> 4-Hydroxy-2-oxovalerate  (cytosol)
   Genes: ere:EUBREC_1320

4. Phenylpropanoate:NAD+ delta2-oxidoreductase (rxn01610_c), EC 1.3.1.31
   (E)-Cinnamate + NADH + H+ <-> Phenylpropanoate + NAD  (cytosol)
   Genes: cia:BEN51_10715

5. Acetaldehyde Dehydrogenase (Acetylating) (rxn32711_c), EC 1.2.1.10
   NAD + CoA + Acetaldehyde <-> NADH + Acetyl-CoA + H+  (cytosol)
   Genes: cth:Cthe_0423

6. 2-phenylacetamide amidohydrolase (rxn32389_c), EC 3.5.1.4
   2-Phenylacetamide + H2O + H+ <-> NH3 + PACT  (cytosol)
   Genes: lagg:B0E33_10030

7. Phenylacetate-Coa Ligase (rxn30045_c), EC 6.2.1.30
   CoA + PACT + ATP -> Phenylacetyl-CoA + PPi + AMP + 2 H+  (cytosol)
   Genes: dba:Dbac_1405 or ckn:Calkro_1203 or dov:DSCO28_35770 or clb:Clo1100_1748 or dalk:DSCA_28400

Genes: carg:RSJ17_02305, six:BSY16_3372, ipo:Ilyop_1756, ccl:Clocl_1804, dba:Dbac_1405, ckn:Calkro_1203, dov:DSCO28_35770, clb:Clo1100_1748, dalk:DSCA_28400, cwo:Cwoe_3051, ere:EUBREC_1320, cia:BEN51_10715, cth:Cthe_0423, lagg:B0E33_10030